Carbon fixation pathways in prokaryotes in Melissococcus plutonius (strain ATCC 35311 / CIP 104052 / LMG 20360 / NCIMB 702443)
Subsystem of Path2Models BMID000000141082, a genome-scale metabolic model of Melissococcus plutonius (strain ATCC 35311 / CIP 104052 / LMG 20360 / NCIMB 702443). It holds 14 reactions and 27 genes.
The model assigns no subsystems; reactions are grouped by the KEGG pathway of their KEGG reaction, so a group may be only a fragment of its pathway. Arrows are two-way because the pipeline did not curate directions.

1. acetyl-CoA:phosphate acetyltransferase (MNXR4502_i), EC 2.3.1.8
   CoA + acetyl phosphate(2-) <=> acetyl-CoA(4-) + phosphate  (intracellular)
   Genes: MPTP_0728 or MetaCyc_GH20_728_MONOMER
   KEGG R00230

2. Acetyl-CoA:carbon-dioxide ligase (ADP-forming) (MNXR358_i), EC 6.4.1.2
   H(+) + malonyl-CoA(5-) + ADP + phosphate <=> acetyl-CoA(4-) + ATP + bicarbonate  (intracellular)
   Genes: MPTP_0574 or MPTP_0576 or MPTP_0577 or MPTP_0578
   KEGG R00742

3. pyruvate:ferredoxin 2-oxidoreductase (CoA-acetylating) (MNXR56605_i), EC 1.2.7.-, 1.2.7.1
   H(+) + CO(2) + reduced ferredoxin + acetyl-CoA(4-) <=> CoA + oxidized ferredoxin + pyruvate  (intracellular)
   Genes: MPTP_0203 or MPTP_0945 or MPTP_0946 or MPTP_0947 or MPTP_0948 or MPTP_1111 or MPTP_0833 or MetaCyc_GH20_834_MONOMER
   KEGG R01196

4. 2-oxoglutarate:ferredoxin oxidoreductase (decarboxylating) (MNXR3972_i), EC 1.2.7.3
   2 H(+) + CO(2) + 2 reduced ferredoxin + succinyl-CoA(5-) <=> CoA + 2 oxidized ferredoxin + 2-oxoglutarate  (intracellular)
   Genes: MPTP_0948
   KEGG R01197

5. ATP:pyruvate,water phosphotransferase (MNXR4414_i), EC 2.7.9.2
   H2O + pyruvate + ATP <=> 2 H(+) + AMP + phosphoenolpyruvate + phosphate  (intracellular)
   Genes: MPTP_1340
   KEGG R00199

6. acetyl-CoA:oxaloacetate C-acetyltransferase [(pro-S)-carboxymethyl-forming, ADP-phosphorylating] (MNXR389_i), EC 2.3.3.8, 4.1.3.6
   CoA + citrate + ATP <=> acetyl-CoA(4-) + oxaloacetate + ADP + phosphate  (intracellular)
   Genes: MPTP_1973 or MPTP_1974 or MPTP_1975
   KEGG R00352

7. (S)-malate:NAD+ oxidoreductase (MNXR3464_i), EC 1.1.1.299, 1.1.1.37, 1.1.1.38
   H(+) + NADH(2-) + oxaloacetate <=> NAD(+) + (S)-malate  (intracellular)
   Genes: MetaCyc_GH20_263_MONOMER
   KEGG R00342

8. (S)-malate hydro-lyase (fumarate-forming) (MNXR2338_i), EC 4.2.1.2
   H2O + fumarate(2-) <=> (S)-malate  (intracellular)
   KEGG R01082

9. 5-methyltetrahydrofolate:NAD+ oxidoreductase (MNXR3644_i), EC 1.5.1.20
   H(+) + NADH(2-) + (6R)-5,10-methylenetetrahydrofolate <=> 5-methyltetrahydrofolate(2-) + NAD(+)  (intracellular)
   KEGG R07168

10. ATP:acetate phosphotransferase (MNXR390_i), EC 2.7.2.1, 2.7.2.15
   acetyl phosphate(2-) + ADP <=> acetate + ATP  (intracellular)
   Genes: MPTP_1387 or MetaCyc_GH20_1387_MONOMER
   KEGG R00315

11. 5,10-methylenetetrahydrofolate:NADP+ oxidoreductase (MNXR3642_i), EC 1.5.1.5
   (6R)-5,10-methylenetetrahydrofolate + NADP(+) <=> (6R)-5,10-methenyltetrahydrofolate + NADPH  (intracellular)
   Genes: MPTP_0756 or MetaCyc_GH20_756_MONOMER
   KEGG R01220

12. 5,10-Methenyltetrahydrofolate 5-hydrolase (decyclizing) (MNXR3641_i), EC 3.5.4.9, 6.3.4.3
   H2O + (6R)-5,10-methenyltetrahydrofolate <=> H(+) + 10-formyltetrahydrofolate(2-)  (intracellular)
   Genes: MPTP_0756 or MetaCyc_GH20_756_MONOMER
   KEGG R01655

13. Formate:tetrahydrofolate ligase (ADP-forming) (MNXR2319_i), EC 3.5.4.9, 6.3.4.3
   ATP + formate + (6S)-5,6,7,8-tetrahydrofolate <=> 10-formyltetrahydrofolate(2-) + ADP + phosphate  (intracellular)
   Genes: MPTP_1168 or MPTP_1350 or MPTP_1351 or MetaCyc_GH20_1168_MONOMER
   KEGG R00943

14. citrate hydro-lyase (cis-aconitate-forming) (MNXR443_i), EC 4.2.1.3, 4.2.1.4
   H2O + cis-aconitate(3-) <=> citrate  (intracellular)
   KEGG R01325